Citrate cycle (TCA cycle) in Corynebacterium urealyticum DSM 7109
Subsystem of KBase model GCF_000069945.1, a genome-scale metabolic model of Corynebacterium urealyticum DSM 7109. It holds 10 reactions and 6 genes.
The model file names no subsystems; reactions are grouped by the subsystem or pathway that their identifiers have in BiGG, VMH, KEGG or MetaCyc, so a group may be only a fragment of its pathway.

1. succinyl-CoA:enzyme N6-(dihydrolipoyl)lysine S-succinyltransferase (rxn01872_c0), EC 2.3.1.61
   Succinyl-CoA + Dihydrolipoamide <=> CoA + S-Succinyldihydrolipoamide  (cytosol)
   Genes: CU_RS03395

2. 3-Carboxy-1-hydroxypropyl-ThPP:lipoamde (rxn02376_c0), EC 1.2.4.2
   Lipoamide + 3-Carboxy-1-hydroxypropyl-ThPP <=> TPP + S-Succinyldihydrolipoamide  (cytosol)
   Genes: CU_RS03395

3. 2-Oxoglutarate:Thiamin diphosphate 2-oxidoreductase(decarboxylating (rxn00441_c0), EC 1.2.4.2
   2-Oxoglutarate + TPP + H+ => CO2 + 3-Carboxy-1-hydroxypropyl-ThPP  (cytosol)
   Genes: CU_RS03395

4. (S)-malate:NAD+ oxidoreductase (rxn00248_c0), EC 1.1.1.299, 1.1.1.37
   NAD + L-Malate <=> NADH + Oxaloacetate + H+  (cytosol)
   Genes: CU_RS06930

5. acetyl-CoA:oxaloacetate C-acetyltransferase (thioester-hydrolysing) (rxn00256_c0), EC 2.3.3.1, 2.3.3.16, 2.3.3.3
   H2O + Acetyl-CoA + Oxaloacetate => CoA + H+ + Citrate  (cytosol)
   Genes: CU_RS07820

6. citrate hydro-lyase (cis-aconitate-forming) (rxn00974_c0), EC 4.2.1.3, 4.2.1.4
   Citrate <=> H2O + cis-Aconitate  (cytosol)
   Genes: CU_RS05140

7. isocitrate hydro-lyase (cis-aconitate-forming) (rxn01388_c0), EC 4.2.1.3
   Isocitrate <=> H2O + cis-Aconitate  (cytosol)
   Genes: CU_RS05140

8. (S)-malate hydro-lyase (fumarate-forming) (rxn00799_c0), EC 4.2.1.2
   L-Malate <=> H2O + Fumarate  (cytosol)
   Genes: CU_RS03055

9. Isocitrate:NADP+ oxidoreductase (decarboxylating) (rxn01387_c0), EC 1.1.1.42
   NADP + Isocitrate <=> NADPH + H+ + Oxalosuccinate  (cytosol)
   Genes: CU_RS02130

10. oxalosuccinate carboxy-lyase (2-oxoglutarate-forming) (rxn00199_c0), EC 1.1.1.42, 4.1.1.-
   H+ + Oxalosuccinate => CO2 + 2-Oxoglutarate  (cytosol)
   Genes: CU_RS02130